One subsystem of iJN1462 (nk17111025-hub/ATCC23270-GEM), a genome-scale metabolic model of Pseudomonas putida KT2440: 3 reactions and 3 genes.
The model file names no subsystems; reactions are grouped by the subsystem or pathway that their identifiers have in BiGG, VMH, KEGG or MetaCyc, so a group may be only a fragment of its pathway.

reaction | equation | compartment | EC | gene rule | PMID
4 hydroxyproline epimerase | trans 4 HydroxyL proline <=> cis 4 Hydroxy D proline | cytosol | - | prpA | -
cis 4 hydroxy D proline oxidase | cis 4 Hydroxy D proline + 2 Ferricytochrome_c => 1 pyrroline 4 hydroxy 2 carboxylate + 2 Ferrocytochrome_c + H | cytosol | - | PP_1255 | -
1 Pyrroline 4 hydroxy 2 carboxylate aminohydrolase decyclizing | 1 pyrroline 4 hydroxy 2 carboxylate + H2O + H => 2 5 Dioxopentanoate + Ammonium | cytosol | - | PP_1257 | -

Subsystem: Alternate Carbon and Nitrogen source, Hydroxy proline metabolism